AGORA2 Acinetobacter baumannii ZWS1122: Tyrosine metabolism
Organism: Acinetobacter baumannii ZWS1122
9 reactions and 14 genes.

reaction | equation | compartment | EC | gene rule | PMID
5 carboxymethyl 2 hydroxymuconate delta isomerase | 5-Carboxymethyl-2-hydroxymuconate <=> 5-Carboxy-2-oxohept-3-enedioate | cytosol | 5.3.3.10 | B825_RS31510 | -
Arogenate dehydrogenase (NAD+) | L-Arogenate + NAD+ <=> CO2 + NADH + L-tyrosine | cytosol | 1.3.1.43 | 1223564.3.2313_23_6.peg | -
Tyrosine Transaminase | 2-Oxoglutarate + L-tyrosine <=> 3-(4-hydroxyphenyl)pyruvate + L-glutamate | cytosol | 2.6.1.1, 2.6.1.5, 2.6.1.57, 2.6.1.9 | 1223564.3.110_16.peg or 1223564.3.1669_21.peg or 1223564.3.1684_21.peg or 1223564.3.230_21.peg or 1223564.3.2333_21.peg or 1223564.3.275_21.peg or 1223564.3.3508_21.peg or 1223564.3.3574_21.peg or 1223564.3.760_20.peg | -
4-Hydroxyphenylpyruvate:Oxygen Oxidoreductase | 3-(4-hydroxyphenyl)pyruvate + O2 => CO2 + homogentisate | cytosol | 1.13.11.27 | B825_RS36865 | -
indolepyruvate ferredoxin oxidoreductase (hydroxyphenylpyvurate) | 3-(4-hydroxyphenyl)pyruvate + CoA + Oxidized ferredoxin + H+ <=> CO2 + Reduced ferredoxin + 4-Hydroxyphenylacetyl-CoA | cytosol | 1.2.7.8 | - | -
phenylacetate-CoA ligase (hydroxyphenylacetate) | 4-hydroxyphenylacetate + ATP + CoA <=> AMP + 4-Hydroxyphenylacetyl-CoA + Diphosphate | cytosol | 6.2.1.- | - | -
prephenate dehydrogenase | NAD+ + Prephenate => 3-(4-hydroxyphenyl)pyruvate + CO2 + NADH | cytosol | 1.3.1.12 | 1223564.3.2313_23_6.peg | -
PrephenateNADP+ oxidoreductase(decarboxylating) | NADP+ + Prephenate => 3-(4-hydroxyphenyl)pyruvate + CO2 + NADPH | cytosol | 1.3.1.13 | B825_RS30705 | -
Tyramine:Oxygen Oxidoreductase (Deaminating) (Flavin-Containing) (Cytosol) | H2O + O2 + Tyramine => (4-hydroxyphenyl)acetaldehyde + Hydrogen peroxide + Ammonium | cytosol | 1.4.3.21, 1.4.3.4, 1.4.9.2, 1.4.99.4 | B825_RS29790 | -

Genes: B825_RS36865, B825_RS31510, 1223564.3.2313_23_6.peg, B825_RS30705, B825_RS29790, 1223564.3.110_16.peg, 1223564.3.1669_21.peg, 1223564.3.1684_21.peg, 1223564.3.230_21.peg, 1223564.3.2333_21.peg, 1223564.3.275_21.peg, 1223564.3.3508_21.peg, 1223564.3.3574_21.peg, 1223564.3.760_20.peg